Glycine, serine, alanine, and threonine metabolism in Alistipes shahii WAL 8301
Subsystem of AGORA2 Alistipes shahii WAL 8301, a genome-scale metabolic model of Alistipes shahii WAL 8301, version 2.01. It holds 16 reactions and 16 genes.

1. aspartate kinase, irreversible (ASPKi)
   L-aspartate + ATP -> 4-Phospho-L-aspartate + ADP  (cytosol)
   Genes: 717959.3.800.peg

2. aspartate-semialdehyde dehydrogenase (ASAD), EC 1.2.1.11
   L-Aspartate 4-semialdehyde + NADP+ + phosphate <-> 4-Phospho-L-aspartate + H+ + NADPH  (cytosol)
   Genes: 717959.3.810_2.peg

3. Choline sulfate sulfohydrolase (CHOLSH), EC 3.1.6.6
   Choline sulfate + H2O -> Choline + H+ + sulfate  (cytosol)
   Genes: g.3099.peg.1718

4. homoserine dehydrogenase (NADH) (HSDx), EC 1.1.1.3
   L-homoserine + NAD+ <-> L-Aspartate 4-semialdehyde + H+ + NADH  (cytosol)
   Genes: 717959.3.2243.peg

5. homoserine dehydrogenase (NADPH) (HSDy), EC 1.1.1.3
   L-homoserine + NADP+ <-> L-Aspartate 4-semialdehyde + H+ + NADPH  (cytosol)
   Genes: 717959.3.2243.peg

6. homoserine kinase (HSK), EC 2.7.1.39
   ATP + L-homoserine -> ADP + H+ + O-phosphonato-L-homoserine(2-)  (cytosol)
   Genes: 717959.3.2426_6.peg

7. Threonine Synthase (THRS), EC 4.2.3.1
   H2O + O-phosphonato-L-homoserine(2-) -> phosphate + L-threonine  (cytosol)
   Genes: 717959.3.2427.peg

8. L-threonine dehydrogenase (THRD), EC 1.1.1.103
   NAD+ + L-threonine -> L-2-amino-3-oxobutanoic acid + H+ + NADH  (cytosol)
   Genes: 717959.3.664.peg

9. glycine C-acetyltransferase (GLYAT), EC 2.3.1.29
   Acetyl-CoA + Glycine <-> L-2-amino-3-oxobutanoic acid + CoA  (cytosol)
   Genes: 717959.3.2720_4.peg or 717959.3.3235_4.peg

10. L-Threonine Deaminase (THRD_L), EC 4.3.1.19
   L-threonine -> 2-Oxobutanoate + Ammonium  (cytosol)

11. Phosphoserine Transaminase (PSERT), EC 2.6.1.52
   3-phosphonatooxypyruvate(3-) + L-glutamate -> 2-Oxoglutarate + O-Phospho-L-serine  (cytosol)
   Genes: 717959.3.2270_2.peg

12. Phosphoserine Phosphatase (L-Serine) (PSP_L), EC 3.1.3.3
   H2O + O-Phospho-L-serine -> phosphate + L-serine  (cytosol)
   Genes: 717959.3.1316_4.peg

13. Glycine Hydroxymethyltransferase, Reversible (GHMT2r), EC 2.1.2.1
   L-serine + 5,6,7,8-Tetrahydrofolate <-> Glycine + H2O + 5,10-Methylenetetrahydrofolate  (cytosol)
   Genes: 717959.3.2036.peg

14. glycine-cleavage complex (GCCa), EC 1.4.4.2
   Glycine + H+ + Lipoylprotein -> S-Aminomethyldihydrolipoylprotein + CO2  (cytosol)
   Genes: g.3099.peg.2697

15. glycine cleavage complex (GCCb), EC 2.1.2.10
   S-Aminomethyldihydrolipoylprotein + 5,6,7,8-Tetrahydrofolate -> Dihydrolipolprotein + 5,10-Methylenetetrahydrofolate + Ammonium  (cytosol)
   Genes: (g.3099.peg.3017 and g.3099.peg.2914) or g.3099.peg.434

16. glycine-cleavage complex (GCCc), EC 1.8.1.4
   Dihydrolipolprotein + NAD+ -> H+ + Lipoylprotein + NADH  (cytosol)
   Genes: (g.3099.peg.3017 and g.3099.peg.2697) or (unknown gene and g.3099.peg.3017 and unknown gene)

Genes: 717959.3.810_2.peg, 717959.3.800.peg, g.3099.peg.1718, g.3099.peg.2697, g.3099.peg.3017, g.3099.peg.2914, g.3099.peg.434, 717959.3.2036.peg, 717959.3.2720_4.peg, 717959.3.3235_4.peg, 717959.3.2243.peg, 717959.3.2426_6.peg, 717959.3.2270_2.peg, 717959.3.1316_4.peg, 717959.3.664.peg, 717959.3.2427.peg